Glycerophospholipid metabolism in Paenibacillus polymyxa SC2
Subsystem of KBase model GCF_000164985.3, a genome-scale metabolic model of Paenibacillus polymyxa SC2. It holds 99 reactions and 17 genes.
The model file names no subsystems; reactions are grouped by the subsystem or pathway that their identifiers have in BiGG, VMH, KEGG or MetaCyc, so a group may be only a fragment of its pathway.

1. Lysophospholipase L1 (2-acylglycerophosphoethanolamine, n-C16:1) (periplasm) (rxn08807_c0), EC 3.1.1.5
   H2O + 1-Acyl-sn-glycero-3-phosphoethanolamine hexadec-9-enoyl ⇌ H+ + Glycerophosphoethanolamine + hexadecenoate  (cytosol)
   Genes: PPSC2_RS35705

2. Lysophospholipase L2 (2-acylglycerophosphoethanolamine, n-C12:0) (rxn08838_c0), EC 3.1.1.5
   H2O + 2-Acyl-sn-glycero-3-phosphoethanolamine dodecanoyl ⇌ H+ + Glycerophosphoethanolamine + ddca  (cytosol)
   Genes: PPSC2_RS35705

3. Lysophospholipase L1 (2-acylglycerophosphoethanolamine, n-C18:1) (periplasm) (rxn08809_c0), EC 3.1.1.5
   H2O + L-2-Lysophosphatidylethanolamine ⇌ H+ + Glycerophosphoethanolamine + octadecenoate  (cytosol)
   Genes: PPSC2_RS35705

4. Lysophospholipase L2 (2-acylglycerophosphoethanolamine, n-C16:0) (rxn08841_c0), EC 3.1.1.5
   H2O + 2-Acyl-sn-glycero-3-phosphoethanolamine (n-C16:0) ⇌ H+ + Palmitate + Glycerophosphoethanolamine  (cytosol)
   Genes: PPSC2_RS35705

5. Lysophospholipase L1 (2-acylglycerophosphotidate, n-C16:0) (periplasm) (rxn08799_c0), EC 3.1.1.5
   H2O + 1-hexadecanoyl-sn-glycerol 3-phosphate ⇌ 2 H+ + Glycerol-3-phosphate + Palmitate  (cytosol)
   Genes: PPSC2_RS35705

6. Lysophospholipase L2 (2-acylglycerophosphotidate, n-C12:0) (rxn08817_c0), EC 3.1.1.5
   H2O + 2-dodecanoyl-sn-glycerol 3-phosphate ⇌ 2 H+ + Glycerol-3-phosphate + ddca  (cytosol)
   Genes: PPSC2_RS35705

7. Lysophospholipase L1 (2-acylglycerophosphotidate, n-C12:0) (periplasm) (rxn08796_c0), EC 3.1.1.5
   H2O + 1-dodecanoyl-sn-glycerol 3-phosphate ⇌ H+ + Glycerol-3-phosphate + ddca  (cytosol)
   Genes: PPSC2_RS35705

8. Lysophospholipase L2 (2-acylglycerophosphotidate, n-C18:1) (rxn08823_c0), EC 3.1.1.5
   H2O + 2-octadec-11-enoyl-sn-glycerol 3-phosphate ⇌ 2 H+ + Glycerol-3-phosphate + octadecenoate  (cytosol)
   Genes: PPSC2_RS35705

9. Lysophospholipase L1 (2-acylglycerophosphotidate, n-C18:1) (periplasm) (rxn08802_c0), EC 3.1.1.5
   H2O + 1-octadec-11-enoyl-sn-glycerol 3-phosphate ⇌ 2 H+ + Glycerol-3-phosphate + octadecenoate  (cytosol)
   Genes: PPSC2_RS35705

10. sn-Glycerol-3-phosphate:NADP+ 2-oxidoreductase (rxn00612_c0), EC 1.1.1.94
   NADP + Glycerol-3-phosphate ⇌ NADPH + H+ + Glycerone-phosphate  (cytosol)
   Genes: PPSC2_RS43420

11. sn-Glycerol-3-phosphate:NAD+ 2-oxidoreductase (rxn00611_c0), EC 1.1.1.8, 1.1.1.94
   NAD + Glycerol-3-phosphate ⇌ NADH + H+ + Glycerone-phosphate  (cytosol)
   Genes: PPSC2_RS43420

12. sn-Glycerol-3-phosphate:(acceptor) 2-oxidoreductase (rxn00616_c0), EC 1.1.5.3, 1.1.99.5
   FAD + H+ + Glycerol-3-phosphate ⇌ Glycerone-phosphate + FADH2  (cytosol)
   Genes: PPSC2_RS52755

13. glycerol-3-phosphate acyltransferase (C18:0) (rxn08551_c0), EC 2.3.1.15
   H+ + Glycerol-3-phosphate + Octadecanoyl-ACP → ACP + 1-octadecanoyl-sn-glycerol 3-phosphate  (cytosol)
   Genes: PPSC2_RS43425 and PPSC2_RS38390

14. Lysophospholipase L1 (2-acylglycerophosphotidate, n-C18:0) (periplasm) (rxn08801_c0), EC 3.1.1.5
   H2O + 1-octadecanoyl-sn-glycerol 3-phosphate ⇌ H+ + Glycerol-3-phosphate + ocdca  (cytosol)
   Genes: PPSC2_RS35705

15. Phosphatidylglycerol synthase (n-C16:0) (rxn09111_c0), EC 2.7.8.5
   Glycerol-3-phosphate + CDP-1,2-dihexadecanoylglycerol ⇌ CMP + Phosphatidylglycerophosphate dihexadecanoyl  (cytosol)
   Genes: PPSC2_RS38965

16. Phosphatidylglycerol synthase (n-C18:1) (rxn09114_c0), EC 2.7.8.5
   Glycerol-3-phosphate + CDP-1,2-dioctadec-11-enoylglycerol ⇌ CMP + Phosphatidylglycerophosphate dioctadec-11-enoyl  (cytosol)
   Genes: PPSC2_RS38965

17. Lysophospholipase L2 (2-acylglycerophosphotidate, n-C18:0) (rxn08822_c0), EC 3.1.1.5
   H2O + 2-octadecanoyl-sn-glycerol 3-phosphate ⇌ 2 H+ + Glycerol-3-phosphate + ocdca  (cytosol)
   Genes: PPSC2_RS35705

18. Lysophospholipase L2 (2-acylglycerophosphotidate, n-C16:1) (rxn08821_c0), EC 3.1.1.5
   H2O + 2-hexadec-9-enoyl-sn-glycerol 3-phosphate ⇌ 2 H+ + Glycerol-3-phosphate + hexadecenoate  (cytosol)
   Genes: PPSC2_RS35705

19. glycerol-3-phosphate acyltransferase (C12:0) (rxn08546_c0), EC 2.3.1.15
   Glycerol-3-phosphate + Dodecanoyl-ACP → ACP + 1-dodecanoyl-sn-glycerol 3-phosphate  (cytosol)
   Genes: PPSC2_RS43425 and PPSC2_RS38390

20. 1-tetradecanoyl-sn-glycerol 3-phosphate O-acyltransferase (n-C12:0) (rxn08083_c0), EC 2.3.1.51
   H+ + Dodecanoyl-ACP + 1-dodecanoyl-sn-glycerol 3-phosphate → ACP + 1,2-didodecanoyl-sn-glycerol 3-phosphate  (cytosol)
   Genes: PPSC2_RS43440

21. CDP-diacylglycerol synthetase (n-C12:0) (rxn08306_c0), EC 2.7.7.41
   CTP + 1,2-didodecanoyl-sn-glycerol 3-phosphate ⇌ PPi + H+ + CDP-1,2-didodecanoylglycerol  (cytosol)
   Genes: PPSC2_RS46590 and PPSC2_RS38785 and PPSC2_RS53730

22. Phosphatidylserine syntase (n-C12:0) (rxn09205_c0), EC 2.7.8.8
   L-Serine + CDP-1,2-didodecanoylglycerol → CMP + 2 H+ + phosphatidylserine didodecanoyl  (cytosol)
   Genes: PPSC2_RS32250 and PPSC2_RS51280

23. Phosphatidylserine decarboxylase (n-C12:0) (rxn09197_c0), EC 4.1.1.65
   2 H+ + phosphatidylserine didodecanoyl ⇌ CO2 + phosphatidylethanolamine didodecanoyl  (cytosol)
   Genes: PPSC2_RS48940

24. Phosphatidylglycerol synthase (n-C12:0) (rxn09108_c0), EC 2.7.8.5
   Glycerol-3-phosphate + CDP-1,2-didodecanoylglycerol ⇌ CMP + Phosphatidylglycerophosphate didodecanoyl  (cytosol)
   Genes: PPSC2_RS38965

25. diacylglycerol kinase (n-C12:0) (rxn08294_c0), EC 2.7.1.107
   ATP + 1,2-Diacyl-sn-glycerol didodecanoyl ⇌ ADP + 1,2-didodecanoyl-sn-glycerol 3-phosphate  (cytosol)
   Genes: PPSC2_RS45560

26. Phosphatidylglycerol synthase (n-C18:0) (rxn09113_c0), EC 2.7.8.5
   Glycerol-3-phosphate + CDP-1,2-dioctadecanoylglycerol ⇌ CMP + Phosphatidylglycerophosphate dioctadecanoyl  (cytosol)
   Genes: PPSC2_RS38965

27. phosphatidylglycerol phosphate phosphatase (n-C18:0) (rxn09106_c0), EC 3.1.3.27
   H2O + Phosphatidylglycerophosphate dioctadecanoyl → Phosphate + H+ + Phosphatidylglycerol dioctadecanoyl  (cytosol)

28. Lysophospholipase L2 (2-acylglycerophosphotidate, n-C16:0) (rxn08820_c0), EC 3.1.1.5
   H2O + 2-hexadecanoyl-sn-glycerol 3-phosphate ⇌ 2 H+ + Glycerol-3-phosphate + Palmitate  (cytosol)
   Genes: PPSC2_RS35705

29. glycerol-3-phosphate acyltransferase (C14:0) (rxn08547_c0), EC 2.3.1.15
   Glycerol-3-phosphate + Myristoyl-ACP → ACP + 1-tetradecanoyl-sn-glycerol 3-phosphate  (cytosol)
   Genes: PPSC2_RS43425 and PPSC2_RS38390

30. 1-tetradecanoyl-sn-glycerol 3-phosphate O-acyltransferase (n-C14:0) (rxn08084_c0), EC 2.3.1.51
   H+ + Myristoyl-ACP + 1-tetradecanoyl-sn-glycerol 3-phosphate → ACP + 1,2-ditetradecanoyl-sn-glycerol 3-phosphate  (cytosol)
   Genes: PPSC2_RS43440

31. CDP-diacylglycerol synthetase (n-C14:0) (rxn08307_c0), EC 2.7.7.41
   CTP + 1,2-ditetradecanoyl-sn-glycerol 3-phosphate ⇌ PPi + H+ + CDP-1,2-ditetradecanoylglycerol  (cytosol)
   Genes: PPSC2_RS46590 and PPSC2_RS38785 and PPSC2_RS53730

32. Phosphatidylserine syntase (n-C14:0) (rxn09206_c0), EC 2.7.8.8
   L-Serine + CDP-1,2-ditetradecanoylglycerol → CMP + 2 H+ + phosphatidylserine ditetradecanoyl  (cytosol)
   Genes: PPSC2_RS32250 and PPSC2_RS51280

33. Phosphatidylserine decarboxylase (n-C14:0) (rxn09198_c0), EC 4.1.1.65
   2 H+ + phosphatidylserine ditetradecanoyl ⇌ CO2 + phosphatidylethanolamine ditetradecanoyl  (cytosol)
   Genes: PPSC2_RS48940

34. Phosphatidylglycerol synthase (n-C14:0) (rxn09109_c0), EC 2.7.8.5
   Glycerol-3-phosphate + CDP-1,2-ditetradecanoylglycerol ⇌ CMP + Phosphatidylglycerophosphate ditetradecanoyl  (cytosol)
   Genes: PPSC2_RS38965

35. diacylglycerol kinase (n-C14:0) (rxn08295_c0), EC 2.7.1.107
   ATP + 1,2-Diacyl-sn-glycerol ditetradecanoyl ⇌ ADP + 1,2-ditetradecanoyl-sn-glycerol 3-phosphate  (cytosol)
   Genes: PPSC2_RS45560

36. Lysophospholipase L1 (2-acylglycerophosphotidate, n-C14:0) (periplasm) (rxn08797_c0), EC 3.1.1.5
   H2O + 1-tetradecanoyl-sn-glycerol 3-phosphate ⇌ H+ + Glycerol-3-phosphate + Myristic acid  (cytosol)
   Genes: PPSC2_RS35705

37. glycerol-3-phosphate acyltransferase (C18:1) (rxn08552_c0), EC 2.3.1.15
   2 H+ + Glycerol-3-phosphate + Octadecenoyl-ACP → ACP + 1-octadec-11-enoyl-sn-glycerol 3-phosphate  (cytosol)
   Genes: PPSC2_RS43425 and PPSC2_RS38390

38. 1-octadec-7-enoyl-sn-glycerol 3-phosphate O-acyltransferase (n-C18:1) (rxn08089_c0), EC 2.3.1.51
   H+ + Octadecenoyl-ACP + 1-octadec-11-enoyl-sn-glycerol 3-phosphate → ACP + 1,2-dioctadec-11-enoyl-sn-glycerol 3-phosphate  (cytosol)
   Genes: PPSC2_RS43440

39. diacylglycerol kinase (n-C18:1) (rxn08300_c0), EC 2.7.1.107
   ATP + 1,2-Diacyl-sn-glycerol dioctadec-11-enoyl ⇌ ADP + 1,2-dioctadec-11-enoyl-sn-glycerol 3-phosphate  (cytosol)
   Genes: PPSC2_RS45560

40. CDP-diacylglycerol synthetase (n-C18:1) (rxn08312_c0), EC 2.7.7.41
   CTP + 1,2-dioctadec-11-enoyl-sn-glycerol 3-phosphate ⇌ PPi + H+ + CDP-1,2-dioctadec-11-enoylglycerol  (cytosol)
   Genes: PPSC2_RS46590 and PPSC2_RS38785 and PPSC2_RS53730

41. Phosphatidylserine syntase (n-C18:1) (rxn09211_c0), EC 2.7.8.8
   L-Serine + CDP-1,2-dioctadec-11-enoylglycerol → CMP + 2 H+ + phosphatidylserine dioctadec-11-enoyl  (cytosol)
   Genes: PPSC2_RS32250 and PPSC2_RS51280

42. Phosphatidylserine decarboxylase (n-C18:1) (rxn09203_c0), EC 4.1.1.65
   2 H+ + phosphatidylserine dioctadec-11-enoyl ⇌ CO2 + phosphatidylethanolamine dioctadec-11-enoyl  (cytosol)
   Genes: PPSC2_RS48940

43. Phosphatidylglycerol synthase (n-C14:1) (rxn09110_c0), EC 2.7.8.5
   Glycerol-3-phosphate + CDP-1,2-ditetradec-7-enoylglycerol ⇌ CMP + Phosphatidylglycerophosphate ditetradec-7-enoyl  (cytosol)
   Genes: PPSC2_RS38965

44. Lysophospholipase L2 (2-acylglycerophosphotidate, n-C14:0) (rxn08818_c0), EC 3.1.1.5
   H2O + 2-tetradecanoyl-sn-glycerol 3-phosphate ⇌ 2 H+ + Glycerol-3-phosphate + Myristic acid  (cytosol)
   Genes: PPSC2_RS35705

45. glycerol-3-phosphate acyltransferase (C14:1) (rxn08548_c0), EC 2.3.1.15
   2 H+ + Glycerol-3-phosphate + Tetradecenoyl-ACP → ACP + 1-tetradec-7-enoyl-sn-glycerol 3-phosphate  (cytosol)
   Genes: PPSC2_RS43425 and PPSC2_RS38390

46. Lysophospholipase L1 (2-acylglycerophosphotidate, n-C14:1) (periplasm) (rxn08798_c0), EC 3.1.1.5
   H2O + 1-tetradec-7-enoyl-sn-glycerol 3-phosphate → 2 H+ + Glycerol-3-phosphate + tetradecenoate  (cytosol)
   Genes: PPSC2_RS35705

47. glycerol-3-phosphate acyltransferase (C16:1) (rxn08550_c0), EC 2.3.1.15
   2 H+ + Glycerol-3-phosphate + Hexadecenoyl-ACP → ACP + 1-hexadec-9-enoyl-sn-glycerol 3-phosphate  (cytosol)
   Genes: PPSC2_RS43425 and PPSC2_RS38390

48. 1-hexadec-7-enoyl-sn-glycerol 3-phosphate O-acyltransferase (n-C16:1) (rxn08087_c0), EC 2.3.1.51
   H+ + Hexadecenoyl-ACP + 1-hexadec-9-enoyl-sn-glycerol 3-phosphate → ACP + 1,2-dihexadec-9-enoyl-sn-glycerol 3-phosphate  (cytosol)
   Genes: PPSC2_RS43440

49. CDP-diacylglycerol synthetase (n-C16:1) (rxn08310_c0), EC 2.7.7.41
   CTP + 1,2-dihexadec-9-enoyl-sn-glycerol 3-phosphate ⇌ PPi + H+ + CDP-1,2-dihexadec-9-enoylglycerol  (cytosol)
   Genes: PPSC2_RS46590 and PPSC2_RS38785 and PPSC2_RS53730

50. Phosphatidylserine syntase (n-C16:1) (rxn09209_c0), EC 2.7.8.8
   L-Serine + CDP-1,2-dihexadec-9-enoylglycerol → CMP + 2 H+ + phosphatidylserine dihexadec-9-enoyl  (cytosol)
   Genes: PPSC2_RS32250 and PPSC2_RS51280

51. Phosphatidylserine decarboxylase (n-C16:1) (rxn09201_c0), EC 4.1.1.65
   2 H+ + phosphatidylserine dihexadec-9-enoyl ⇌ CO2 + phosphatidylethanolamine dihexadec-9enoyl  (cytosol)
   Genes: PPSC2_RS48940

52. Phosphatidylglycerol synthase (n-C16:1) (rxn09112_c0), EC 2.7.8.5
   Glycerol-3-phosphate + CDP-1,2-dihexadec-9-enoylglycerol ⇌ CMP + Phosphatidylglycerophosphate dihexadec-9-enoyl  (cytosol)
   Genes: PPSC2_RS38965

53. diacylglycerol kinase (n-C16:1) (rxn08298_c0), EC 2.7.1.107
   ATP + 1,2-Diacyl-sn-glycerol dihexadec-9-enoyl ⇌ ADP + 1,2-dihexadec-9-enoyl-sn-glycerol 3-phosphate  (cytosol)
   Genes: PPSC2_RS45560

54. Lysophospholipase L1 (2-acylglycerophosphotidate, n-C16:1) (periplasm) (rxn08800_c0), EC 3.1.1.5
   H2O + 1-hexadec-9-enoyl-sn-glycerol 3-phosphate ⇌ 2 H+ + Glycerol-3-phosphate + hexadecenoate  (cytosol)
   Genes: PPSC2_RS35705

55. glycerol-3-phosphate acyltransferase (C16:0) (rxn08549_c0), EC 2.3.1.15
   2 H+ + Glycerol-3-phosphate + Palmitoyl-ACP → ACP + 1-hexadecanoyl-sn-glycerol 3-phosphate  (cytosol)
   Genes: PPSC2_RS43425 and PPSC2_RS38390

56. 1-hexadecanoyl-sn-glycerol 3-phosphate O-acyltransferase (n-C16:0) (rxn08086_c0), EC 2.3.1.51
   H+ + Palmitoyl-ACP + 1-hexadecanoyl-sn-glycerol 3-phosphate → ACP + 1,2-dihexadecanoyl-sn-glycerol 3-phosphate  (cytosol)
   Genes: PPSC2_RS43440

57. diacylglycerol kinase (n-C16:0) (rxn08297_c0), EC 2.7.1.107
   ATP + 1,2-Diacyl-sn-glycerol dihexadecanoyl ⇌ ADP + 1,2-dihexadecanoyl-sn-glycerol 3-phosphate  (cytosol)
   Genes: PPSC2_RS45560

58. CDP-diacylglycerol synthetase (n-C16:0) (rxn08309_c0), EC 2.7.7.41
   CTP + 1,2-dihexadecanoyl-sn-glycerol 3-phosphate ⇌ PPi + H+ + CDP-1,2-dihexadecanoylglycerol  (cytosol)
   Genes: PPSC2_RS46590 and PPSC2_RS38785 and PPSC2_RS53730

59. Phosphatidylserine syntase (n-C16:0) (rxn09208_c0), EC 2.7.8.8
   L-Serine + CDP-1,2-dihexadecanoylglycerol → CMP + 2 H+ + phosphatidylserine dihexadecanoyl  (cytosol)
   Genes: PPSC2_RS32250 and PPSC2_RS51280

60. Phosphatidylserine decarboxylase (n-C16:0) (rxn09200_c0), EC 4.1.1.65
   2 H+ + phosphatidylserine dihexadecanoyl ⇌ CO2 + phosphatidylethanolamine dihexadecanoyl  (cytosol)
   Genes: PPSC2_RS48940

61. CTP:sn-glycerol-3-phosphate cytidylyltransferase (rxn00621_c0), EC 2.7.7.39
   CTP + Glycerol-3-phosphate → PPi + CDPglycerol  (cytosol)

62. Lysophospholipase L1 (2-acylglycerophosphoglycerol, n-C16:1) (periplasm) (rxn08814_c0), EC 3.1.1.5
   H2O + 1-Acyl-sn-glycero-3-phosphoglycerol hexadec-9-enoyl ⇌ H+ + Glycerophosphoglycerol + hexadecenoate  (cytosol)
   Genes: PPSC2_RS35705

63. Glycerophosphodiester phosphodiesterase (Glycerophosphoglycerol) (rxn08669_c0), EC 3.1.4.46
   H2O + Glycerophosphoglycerol → H+ + Glycerol-3-phosphate + Glycerol  (cytosol)
   Genes: PPSC2_RS30550 and PPSC2_RS51355 and PPSC2_RS37615

64. Lysophospholipase L2 (2-acylglycerophosphoglycerol, n-C12:0) (rxn08845_c0), EC 3.1.1.5
   H2O + 2-Acyl-sn-glycero-3-phosphoglycerol dodecanoyl ⇌ H+ + ddca + Glycerophosphoglycerol  (cytosol)
   Genes: PPSC2_RS35705

65. Lysophospholipase L1 (2-acylglycerophosphoethanolamine, n-C12:0) (periplasm) (rxn08803_c0), EC 3.1.1.5
   H2O + 1-Acyl-sn-glycero-3-phosphoethanolamine dodecanoyl ⇌ H+ + Glycerophosphoethanolamine + ddca  (cytosol)
   Genes: PPSC2_RS35705

66. Lysophospholipase L2 (2-acylglycerophosphoethanolamine, n-C18:1) (rxn08844_c0), EC 3.1.1.5
   H2O + 2-Acyl-sn-glycero-3-phosphoethanolamine octadec-11-enoyl ⇌ H+ + Glycerophosphoethanolamine + octadecenoate  (cytosol)
   Genes: PPSC2_RS35705

67. Lysophospholipase L2 (2-acylglycerophosphoethanolamine, n-C14:0) (rxn08839_c0), EC 3.1.1.5
   H2O + 2-Acyl-sn-glycero-3-phosphoethanolamine tetradecanoyl ⇌ H+ + Glycerophosphoethanolamine + Myristic acid  (cytosol)
   Genes: PPSC2_RS35705

68. Lysophospholipase L2 (2-acylglycerophosphoethanolamine, n-C18:0) (rxn08843_c0), EC 3.1.1.5
   H2O + 2-Acyl-sn-glycero-3-phosphoethanolamine (n-C18:0) ⇌ H+ + Glycerophosphoethanolamine + ocdca  (cytosol)
   Genes: PPSC2_RS35705

69. Lysophospholipase L1 (2-acylglycerophosphoethanolamine, n-C14:0) (periplasm) (rxn08804_c0), EC 3.1.1.5
   H2O + 1-Acyl-sn-glycero-3-phosphoethanolamine tetradecanoyl ⇌ H+ + Glycerophosphoethanolamine + Myristic acid  (cytosol)
   Genes: PPSC2_RS35705

70. sn-Glycero-3-phosphoethanolamine glycerophosphohydrolase (rxn01073_c0), EC 3.1.4.2, 3.1.4.46
   H2O + Glycerophosphoethanolamine → H+ + Glycerol-3-phosphate + Aminoethanol  (cytosol)
   Genes: PPSC2_RS37615 and PPSC2_RS51355 and PPSC2_RS30550

71. Lysophospholipase L1 (2-acylglycerophosphoethanolamine, n-C16:0) (periplasm) (rxn08806_c0), EC 3.1.1.5
   H2O + 1-Acyl-sn-glycero-3-phosphoethanolamine hexadecanoyl ⇌ H+ + Palmitate + Glycerophosphoethanolamine  (cytosol)
   Genes: PPSC2_RS35705

72. Lysophospholipase L1 (2-acylglycerophosphoglycerol, n-C16:0) (periplasm) (rxn08813_c0), EC 3.1.1.5
   H2O + 1-Acyl-sn-glycero-3-phosphoglycerol hexadecanoyl ⇌ H+ + Palmitate + Glycerophosphoglycerol  (cytosol)
   Genes: PPSC2_RS35705

73. Lysophospholipase L2 (2-acylglycerophosphoglycerol, n-C16:0) (rxn08848_c0), EC 3.1.1.5
   H2O + 2-Acyl-sn-glycero-3-phosphoglycerol hexadecanoyl ⇌ H+ + Palmitate + Glycerophosphoglycerol  (cytosol)
   Genes: PPSC2_RS35705

74. Lysophospholipase L1 (2-acylglycerophosphoglycerol, n-C18:0) (periplasm) (rxn08815_c0), EC 3.1.1.5
   H2O + 1-Acyl-sn-glycero-3-phosphoglycerol octadecanoyl ⇌ H+ + ocdca + Glycerophosphoglycerol  (cytosol)
   Genes: PPSC2_RS35705

75. Lysophospholipase L2 (2-acylglycerophosphoglycerol, n-C18:0) (rxn08850_c0), EC 3.1.1.5
   H2O + 2-Acyl-sn-glycero-3-phosphoglycerol octadecanoyl ⇌ H+ + ocdca + Glycerophosphoglycerol  (cytosol)
   Genes: PPSC2_RS35705

76. Lysophospholipase L1 (2-acylglycerophosphoglycerol, n-C14:1) (periplasm) (rxn08812_c0), EC 3.1.1.5
   H2O + 1-Acyl-sn-glycero-3-phosphoglycerol tetradec-7-enoyl ⇌ H+ + Glycerophosphoglycerol + tetradecenoate  (cytosol)
   Genes: PPSC2_RS35705

77. Lysophospholipase L2 (2-acylglycerophosphoglycerol, n-C14:0) (rxn08846_c0), EC 3.1.1.5
   H2O + 2-Acyl-sn-glycero-3-phosphoglycerol tetradecanoyl ⇌ H+ + Glycerophosphoglycerol + Myristic acid  (cytosol)
   Genes: PPSC2_RS35705

78. Lysophospholipase L2 (2-acylglycerophosphoglycerol, n-C18:1) (rxn08851_c0), EC 3.1.1.5
   H2O + 2-Acyl-sn-glycero-3-phosphoglycerol octadec-11-enoyl ⇌ H+ + Glycerophosphoglycerol + octadecenoate  (cytosol)
   Genes: PPSC2_RS35705

79. Lysophospholipase L1 (2-acylglycerophosphoglycerol, n-C12:0) (periplasm) (rxn08810_c0), EC 3.1.1.5
   H2O + 1-Acyl-sn-glycero-3-phosphoglycerol dodecanoyl ⇌ H+ + ddca + Glycerophosphoglycerol  (cytosol)
   Genes: PPSC2_RS35705

80. Lysophospholipase L1 (2-acylglycerophosphoglycerol, n-C14:0) (periplasm) (rxn08811_c0), EC 3.1.1.5
   H2O + 1-Acyl-sn-glycero-3-phosphoglycerol tetradecanoyl ⇌ H+ + Glycerophosphoglycerol + Myristic acid  (cytosol)
   Genes: PPSC2_RS35705

81. Lysophospholipase L1 (2-acylglycerophosphoglycerol, n-C18:1) (periplasm) (rxn08816_c0), EC 3.1.1.5
   H2O + 1-Acyl-sn-glycero-3-phosphoglycerol octadec-11-enoyl ⇌ H+ + Glycerophosphoglycerol + octadecenoate  (cytosol)
   Genes: PPSC2_RS35705

82. Lysophospholipase L2 (2-acylglycerophosphoglycerol, n-C16:1) (rxn08849_c0), EC 3.1.1.5
   H2O + 2-Acyl-sn-glycero-3-phosphoglycerol hexadec-9-enoyl ⇌ H+ + Glycerophosphoglycerol + hexadecenoate  (cytosol)
   Genes: PPSC2_RS35705

83. Lysophospholipase L2 (2-acylglycerophosphoethanolamine, n-C16:1) (rxn08842_c0), EC 3.1.1.5
   H2O + 2-Acyl-sn-glycero-3-phosphoethanolamine hexadec-9-enoyl ⇌ H+ + Glycerophosphoethanolamine + hexadecenoate  (cytosol)
   Genes: PPSC2_RS35705

84. Lysophospholipase L1 (2-acylglycerophosphoethanolamine, n-C14:1) (periplasm) (rxn08805_c0), EC 3.1.1.5
   H2O + 1-Acyl-sn-glycero-3-phosphoethanolamine tetradec-7-enoyl ⇌ H+ + Glycerophosphoethanolamine + tetradecenoate  (cytosol)
   Genes: PPSC2_RS35705

85. 1-tetradec-7-enoyl-sn-glycerol 3-phosphate O-acyltransferase (n-C14:1) (rxn08085_c0), EC 2.3.1.51
   H+ + Tetradecenoyl-ACP + 1-tetradec-7-enoyl-sn-glycerol 3-phosphate → ACP + 1,2-ditetradec-7-enoyl-sn-glycerol 3-phosphate  (cytosol)
   Genes: PPSC2_RS43440

86. diacylglycerol kinase (n-C14:1) (rxn08296_c0), EC 2.7.1.107
   ATP + 1,2-Diacyl-sn-glycerol ditetradec-7-enoyl ⇌ ADP + 1,2-ditetradec-7-enoyl-sn-glycerol 3-phosphate  (cytosol)
   Genes: PPSC2_RS45560

87. CDP-diacylglycerol synthetase (n-C14:1) (rxn08308_c0), EC 2.7.7.41
   CTP + 1,2-ditetradec-7-enoyl-sn-glycerol 3-phosphate ⇌ PPi + H+ + CDP-1,2-ditetradec-7-enoylglycerol  (cytosol)
   Genes: PPSC2_RS46590 and PPSC2_RS38785 and PPSC2_RS53730

88. Phosphatidylserine syntase (n-C14:1) (rxn09207_c0), EC 2.7.8.8
   L-Serine + CDP-1,2-ditetradec-7-enoylglycerol → CMP + 2 H+ + phosphatidylserine ditetradec-7-enoyl  (cytosol)
   Genes: PPSC2_RS32250 and PPSC2_RS51280

89. Phosphatidylserine decarboxylase (n-C14:1) (rxn09199_c0), EC 4.1.1.65
   2 H+ + phosphatidylserine ditetradec-7-enoyl ⇌ CO2 + phosphatidylethanolamine ditetradec-7-enoyl  (cytosol)
   Genes: PPSC2_RS48940

90. 1-octadecanoyl-sn-glycerol 3-phosphate O-acyltransferase (n-C18:0) (rxn08088_c0), EC 2.3.1.51
   2 H+ + Octadecanoyl-ACP + 1-octadecanoyl-sn-glycerol 3-phosphate → ACP + 1,2-dioctadecanoyl-sn-glycerol 3-phosphate  (cytosol)
   Genes: PPSC2_RS43440

91. CDP-diacylglycerol synthetase (n-C18:0) (rxn08311_c0), EC 2.7.7.41
   CTP + 1,2-dioctadecanoyl-sn-glycerol 3-phosphate ⇌ PPi + H+ + CDP-1,2-dioctadecanoylglycerol  (cytosol)
   Genes: PPSC2_RS46590 and PPSC2_RS38785 and PPSC2_RS53730

92. Phosphatidylserine syntase (n-C18:0) (rxn09210_c0), EC 2.7.8.8
   L-Serine + CDP-1,2-dioctadecanoylglycerol → CMP + 2 H+ + phosphatidylserine dioctadecanoyl  (cytosol)
   Genes: PPSC2_RS32250 and PPSC2_RS51280

93. Phosphatidylserine decarboxylase (n-C18:0) (rxn09202_c0), EC 4.1.1.65
   2 H+ + phosphatidylserine dioctadecanoyl ⇌ CO2 + phosphatidylethanolamine dioctadecanoyl  (cytosol)
   Genes: PPSC2_RS48940

94. diacylglycerol kinase (n-C18:0) (rxn08299_c0), EC 2.7.1.107
   ATP + 1,2-Diacyl-sn-glycerol dioctadecanoyl ⇌ ADP + 1,2-dioctadecanoyl-sn-glycerol 3-phosphate  (cytosol)
   Genes: PPSC2_RS45560

95. sn-Glycero-3-phosphocholine glycerophosphohydrolase (rxn00758_c0), EC 3.1.4.2, 3.1.4.46
   H2O + Glycerophosphocholine → H+ + Glycerol-3-phosphate + Choline  (cytosol)
   Genes: PPSC2_RS37615 and PPSC2_RS51355 and PPSC2_RS30550

96. Lysophospholipase L2 (2-acylglycerophosphoglycerol, n-C14:1) (rxn08847_c0), EC 3.1.1.5
   H2O + 2-Acyl-sn-glycero-3-phosphoglycerol tetradec-7-enoyl → H+ + Glycerophosphoglycerol + tetradecenoate  (cytosol)
   Genes: PPSC2_RS35705

97. Lysophospholipase L2 (2-acylglycerophosphoethanolamine, n-C14:1) (rxn08840_c0), EC 3.1.1.5
   H2O + 2-Acyl-sn-glycero-3-phosphoethanolamine tetradec-7-enoyl → H+ + Glycerophosphoethanolamine + tetradecenoate  (cytosol)
   Genes: PPSC2_RS35705

98. Lysophospholipase L1 (2-acylglycerophosphoethanolamine, n-C18:0) (periplasm) (rxn08808_c0), EC 3.1.1.5
   H2O + H+ + L-2-Lysophosphatidylethanolamine → Glycerophosphoethanolamine + ocdca  (cytosol)
   Genes: PPSC2_RS35705

99. Lysophospholipase L2 (2-acylglycerophosphotidate, n-C14:1) (rxn08819_c0), EC 3.1.1.5
   H2O + 2-tetradec-7-enoyl-sn-glycerol 3-phosphate → 2 H+ + Glycerol-3-phosphate + tetradecenoate  (cytosol)
   Genes: PPSC2_RS35705